bg11-EX_photon_e478.046-treatment_0h_30Context_Model (extrevaro/e-merlin): Glycine and Serine Metabolism
Organism: an organism or community that the file does not name
5 reactions and 5 genes.
The model file names no subsystems; reactions are grouped by the subsystem or pathway that their identifiers have in BiGG, VMH, KEGG or MetaCyc, so a group may be only a fragment of its pathway.

reaction | equation | compartment | EC | gene rule | PMID
GHMT2r: Glycine hydroxymethyltransferase, reversible | 5,6,7,8-Tetrahydrofolate + L-Serine ⇌ H2O + Glycine + 5,10-Methylenetetrahydrofolate | cytosol | 2.1.2.1 | SGL_RS04690 | -
AGTi: Alanine glyoxylate aminotransferase  irreversible | L-Alanine + Glyoxylate ⇌ Pyruvate + Glycine | cytosol | 2.6.1.44 | SGL_RS11200 | -
HSDxi: Homoserine dehydrogenase  NADH   irreversible | H+ + Nicotinamide adenine dinucleotide - reduced + L-Aspartate 4-semialdehyde ⇌ Nicotinamide adenine dinucleotide + L-Homoserine | cytosol | 1.1.1.3 | SGL_RS14120 | -
PGCD: Phosphoglycerate dehydrogenase | Nicotinamide adenine dinucleotide + 3-Phospho-D-glycerate → H+ + Nicotinamide adenine dinucleotide - reduced + 3-Phosphohydroxypyruvate | cytosol | 1.1.1.95 | SGL_RS08600 | -
SERD_L: L-serine deaminase | L-Serine → Pyruvate + Ammonium | cytosol | 4.3.1.15, 4.3.1.17, 4.3.1.19 | SGL_RS06140 | -

Genes: SGL_RS04690, SGL_RS14120, SGL_RS11200, SGL_RS08600, SGL_RS06140